One subsystem of AGORA2 Lachnoclostridium nov ERR1204033, a genome-scale metabolic model of Lachnoclostridium nov ERR1204033, version 2.01: 134 reactions and 130 genes (part 2 of 2).
Reactions are grouped by the subsystem they have in other AGORA2 strains.

66. Glycyl-L-tyrosine transport via ABC system
   ATP [cytoplasm] + Glycyl-L-tyrosine [extracellular] + H2O [cytoplasm] -> ADP [cytoplasm] + Glycyl-L-tyrosine [cytoplasm] + H+ [cytoplasm] + phosphate [cytoplasm]
   Genes: ERR1204033.contigs.RAST.CDS.3492 or ERR1204033.contigs.RAST.CDS.3379 or ERR1204033.contigs.RAST.CDS.3493 or ERR1204033.contigs.RAST.CDS.3380 or ERR1204033.contigs.RAST.CDS.3383 or ERR1204033.contigs.RAST.CDS.54 or ERR1204033.contigs.RAST.CDS.1686
   MetaNetX MNXR29611

67. glycine reversible transport via sodium symport
   Glycine [extracellular] + Sodium [extracellular] <-> Glycine [cytoplasm] + Sodium [cytoplasm]
   Genes: ERR1204033.contigs.RAST.CDS.2926
   MetaNetX MNXR2779

68. H2O Transport via Diffusion
   H2O [extracellular] <-> H2O [cytoplasm]
   MetaNetX MNXR98641

69. Heme transport via ABC system, EC 3.6.3.41
   ATP [cytoplasm] + H2O [cytoplasm] + Protoheme [extracellular] -> ADP [cytoplasm] + H+ [cytoplasm] + Protoheme [cytoplasm] + phosphate [cytoplasm]
   MetaNetX MNXR76153

70. hexanesulfonate transport via ABC system
   ATP [cytoplasm] + H2O [cytoplasm] + hexanesulfonate [extracellular] -> ADP [cytoplasm] + H+ [cytoplasm] + hexanesulfonate [cytoplasm] + phosphate [cytoplasm]
   Genes: ERR1204033.contigs.RAST.CDS.3612 and ERR1204033.contigs.RAST.CDS.3616 and unknown gene
   MetaNetX MNXR79916

71. Mercury (Hg+2) ABC transporter
   ATP [cytoplasm] + H2O [cytoplasm] + Hg2+ [cytoplasm] -> ADP [cytoplasm] + H+ [cytoplasm] + Hg2+ [extracellular] + phosphate [cytoplasm]
   Genes: ERR1204033.contigs.RAST.CDS.2839 or ERR1204033.contigs.RAST.CDS.1036 or ERR1204033.contigs.RAST.CDS.19 or ERR1204033.contigs.RAST.CDS.1034
   MetaNetX MNXR2956

72. L-histidine transport via ABC system, EC 3.6.3.21
   ATP [cytoplasm] + H2O [cytoplasm] + L-histidine [extracellular] -> ADP [cytoplasm] + H+ [cytoplasm] + L-histidine [cytoplasm] + phosphate [cytoplasm]
   Genes: ERR1204033.contigs.RAST.CDS.2921
   MetaNetX MNXR2971

73. Hypoxanthine Transport
   Hypoxanthine [extracellular] <-> Hypoxanthine [cytoplasm]
   Genes: ERR1204033.contigs.RAST.CDS.2361 or ERR1204033.contigs.RAST.CDS.1501
   MetaNetX MNXR100749

74. L-isoleucine reversible transport via proton symport
   H+ [extracellular] + L-isoleucine [extracellular] <-> H+ [cytoplasm] + L-isoleucine [cytoplasm]
   Genes: ERR1204033.contigs.RAST.CDS.2514 or ERR1204033.contigs.RAST.CDS.2560 or ERR1204033.contigs.RAST.CDS.2561
   MetaNetX MNXR3095

75. isethionate transport via ABC system
   ATP [cytoplasm] + H2O [cytoplasm] + Isethionic acid [extracellular] -> ADP [cytoplasm] + H+ [cytoplasm] + Isethionic acid [cytoplasm] + phosphate [cytoplasm]
   Genes: ERR1204033.contigs.RAST.CDS.3612 and ERR1204033.contigs.RAST.CDS.3616 and unknown gene
   MetaNetX MNXR3136

76. L-cysteate transport via ABC system
   L-cysteate(1-) [extracellular] + ATP [cytoplasm] + H2O [cytoplasm] -> L-cysteate(1-) [cytoplasm] + ADP [cytoplasm] + H+ [cytoplasm] + phosphate [cytoplasm]
   Genes: ERR1204033.contigs.RAST.CDS.3612 and ERR1204033.contigs.RAST.CDS.3616 and unknown gene
   MetaNetX MNXR27800

77. L-leucine reversible transport via proton symport
   H+ [extracellular] + L-leucine [extracellular] <-> H+ [cytoplasm] + L-leucine [cytoplasm]
   Genes: ERR1204033.contigs.RAST.CDS.2514 or ERR1204033.contigs.RAST.CDS.2560 or ERR1204033.contigs.RAST.CDS.2561
   MetaNetX MNXR3223

78. L-lysine transport out via proton antiport reversible
   H+ [extracellular] + L-lysine [cytoplasm] <-> H+ [cytoplasm] + L-lysine [extracellular]
   Genes: ERR1204033.contigs.RAST.CDS.1451
   MetaNetX MNXR3355

79. L-Lactate Reversible Transport via Proton Symport
   H+ [extracellular] + L-lactate [extracellular] <-> H+ [cytoplasm] + L-lactate [cytoplasm]
   Genes: ERR1204033.contigs.RAST.CDS.1439
   MetaNetX MNXR101277

80. maltohexaose transport via ABC system
   ATP [cytoplasm] + H2O [cytoplasm] + Maltohexaose [extracellular] -> ADP [cytoplasm] + H+ [cytoplasm] + Maltohexaose [cytoplasm] + phosphate [cytoplasm]
   Genes: ERR1204033.contigs.RAST.CDS.1769 or ERR1204033.contigs.RAST.CDS.1640 or ERR1204033.contigs.RAST.CDS.1641 or ERR1204033.contigs.RAST.CDS.3951
   MetaNetX MNXR55687

81. Maltotriose transport via ABC system, EC 3.6.3
   ATP [cytoplasm] + H2O [cytoplasm] + maltotriose [extracellular] -> ADP [cytoplasm] + H+ [cytoplasm] + maltotriose [cytoplasm] + phosphate [cytoplasm]
   Genes: unknown gene and ERR1204033.contigs.RAST.CDS.1769 and (ERR1204033.contigs.RAST.CDS.1640 or ERR1204033.contigs.RAST.CDS.1641 or ERR1204033.contigs.RAST.CDS.3951) and unknown gene
   MetaNetX MNXR55689

82. maltose transport via ABC system, EC 3.6.3.19
   ATP [cytoplasm] + H2O [cytoplasm] + Maltose [extracellular] -> ADP [cytoplasm] + H+ [cytoplasm] + Maltose [cytoplasm] + phosphate [cytoplasm]
   Genes: (ERR1204033.contigs.RAST.CDS.2970 and ERR1204033.contigs.RAST.CDS.94 and ERR1204033.contigs.RAST.CDS.2971) or ERR1204033.contigs.RAST.CDS.2213 or (unknown gene and ERR1204033.contigs.RAST.CDS.1769 and (ERR1204033.contigs.RAST.CDS.1640 or ERR1204033.contigs.RAST.CDS.3951 or ERR1204033.contigs.RAST.CDS.1641))
   MetaNetX MNXR3403

83. maltose transport via PEP:Pyr PTS
   Maltose [extracellular] + Phosphoenolpyruvate [cytoplasm] -> Maltose 6-phosphate [cytoplasm] + Pyruvate [cytoplasm]
   Genes: ERR1204033.contigs.RAST.CDS.1648 and unknown genes and (ERR1204033.contigs.RAST.CDS.1500 or ERR1204033.contigs.RAST.CDS.1495 or ERR1204033.contigs.RAST.CDS.910)
   MetaNetX MNXR3404

84. D-mannose transport via PEP:Pyr PTS
   D-Mannose [extracellular] + Phosphoenolpyruvate [cytoplasm] -> D-Mannose 6-phosphate [cytoplasm] + Pyruvate [cytoplasm]
   Genes: unknown gene and ERR1204033.contigs.RAST.CDS.1648 and unknown gene and (ERR1204033.contigs.RAST.CDS.1500 or ERR1204033.contigs.RAST.CDS.910 or ERR1204033.contigs.RAST.CDS.1495) and unknown gene
   MetaNetX MNXR3429

85. L-methionyl-L-alanine transport via ABC system
   ATP [cytoplasm] + H2O [cytoplasm] + L-methionyl-L-alanine [extracellular] -> ADP [cytoplasm] + H+ [cytoplasm] + L-methionyl-L-alanine [cytoplasm] + phosphate [cytoplasm]
   Genes: ERR1204033.contigs.RAST.CDS.3379 or ERR1204033.contigs.RAST.CDS.3492 or ERR1204033.contigs.RAST.CDS.3380 or ERR1204033.contigs.RAST.CDS.3493 or ERR1204033.contigs.RAST.CDS.54 or ERR1204033.contigs.RAST.CDS.3383 or ERR1204033.contigs.RAST.CDS.1686
   MetaNetX MNXR79907

86. D-methionine transport via ABC system
   ATP [cytoplasm] + H2O [cytoplasm] + D-Methionine [extracellular] -> ADP [cytoplasm] + H+ [cytoplasm] + D-Methionine [cytoplasm] + phosphate [cytoplasm]
   Genes: unknown gene and ERR1204033.contigs.RAST.CDS.172 and ERR1204033.contigs.RAST.CDS.173
   MetaNetX MNXR3489

87. L-methionine S-oxide transport via ABC system
   ATP [cytoplasm] + H2O [cytoplasm] + L-Methionine Sulfoxide [extracellular] -> ADP [cytoplasm] + H+ [cytoplasm] + L-Methionine Sulfoxide [cytoplasm] + phosphate [cytoplasm]
   Genes: ERR1204033.contigs.RAST.CDS.173 and ERR1204033.contigs.RAST.CDS.172 and unknown gene
   MetaNetX MNXR3496

88. L-methionine R-oxide transport via ABC system
   ATP [cytoplasm] + H2O [cytoplasm] + L-methionine-R-sulfoxide [extracellular] -> ADP [cytoplasm] + H+ [cytoplasm] + L-methionine-R-sulfoxide [cytoplasm] + phosphate [cytoplasm]
   Genes: ERR1204033.contigs.RAST.CDS.172 and ERR1204033.contigs.RAST.CDS.173 and unknown gene
   MetaNetX MNXR27805

89. L-methionine transport via ABC system
   ATP [cytoplasm] + H2O [cytoplasm] + L-methionine [extracellular] -> ADP [cytoplasm] + H+ [cytoplasm] + L-methionine [cytoplasm] + phosphate [cytoplasm]
   Genes: unknown gene and ERR1204033.contigs.RAST.CDS.172 and ERR1204033.contigs.RAST.CDS.173
   MetaNetX MNXR3503

90. Menaquinone secretion (menaquinone 7)
   Menaquinone 7 [extracellular] -> Menaquinone 7 [cytoplasm]
   MetaNetX MNXR80882

91. mannitol transport via PEP:Pyr PTS
   D-Mannitol [extracellular] + Phosphoenolpyruvate [cytoplasm] -> D-Mannitol 1-phosphate [cytoplasm] + Pyruvate [cytoplasm]
   Genes: (ERR1204033.contigs.RAST.CDS.1500 or ERR1204033.contigs.RAST.CDS.910 or ERR1204033.contigs.RAST.CDS.1495) and unknown genes and ERR1204033.contigs.RAST.CDS.1648
   MetaNetX MNXR38088

92. manganese transport in via proton symport
   H+ [extracellular] + Mn2+ [extracellular] -> H+ [cytoplasm] + Mn2+ [cytoplasm]
   MetaNetX MNXR69476

93. MOPS transport via ABC system
   ATP [cytoplasm] + H2O [cytoplasm] + 3-(n-Morpholino)Propanesulfonic Acid [extracellular] -> ADP [cytoplasm] + H+ [cytoplasm] + 3-(n-Morpholino)Propanesulfonic Acid [cytoplasm] + phosphate [cytoplasm]
   Genes: ERR1204033.contigs.RAST.CDS.3616 and unknown gene and ERR1204033.contigs.RAST.CDS.3612
   MetaNetX MNXR79918

94. methanesulfonate transport via ABC system (periplasm)
   ATP [cytoplasm] + H2O [cytoplasm] + methanesulfonate [extracellular] -> ADP [cytoplasm] + H+ [cytoplasm] + methanesulfonate [cytoplasm] + phosphate [cytoplasm]
   Genes: ERR1204033.contigs.RAST.CDS.3612 and ERR1204033.contigs.RAST.CDS.3616 and unknown gene
   MetaNetX MNXR3635

95. Sodium Proton Antiporter (H:Na Is 1:1)
   H+ [extracellular] + Sodium [cytoplasm] <-> H+ [cytoplasm] + Sodium [extracellular]
   Genes: ERR1204033.contigs.RAST.CDS.1089 or ERR1204033.contigs.RAST.CDS.1184 or ERR1204033.contigs.RAST.CDS.3931 or (unknown gene and (ERR1204033.contigs.RAST.CDS.1089 or ERR1204033.contigs.RAST.CDS.3931 or ERR1204033.contigs.RAST.CDS.1184))
   MetaNetX MNXR101803

96. Transport of Ammonium ion, EC 3.2.1.18
   Ammonium [extracellular] <-> Ammonium [cytoplasm]
   MetaNetX MNXR82602

97. nitrate transport via ABC system
   ATP [cytoplasm] + H2O [cytoplasm] + Nitrate [extracellular] -> ADP [cytoplasm] + H+ [cytoplasm] + Nitrate [cytoplasm] + phosphate [cytoplasm]
   Genes: ERR1204033.contigs.RAST.CDS.3869
   MetaNetX MNXR19979

98. O2 transport in via diffusion
   O2 [extracellular] -> O2 [cytoplasm]

99. Octadecanoate transport via proton symport
   H+ [extracellular] + octadecanoate (n-C18:0) [extracellular] -> H+ [cytoplasm] + octadecanoate (n-C18:0) [cytoplasm]
   MetaNetX MNXR3943

100. Lead (Pb+2) ABC transporter
   ATP [cytoplasm] + H2O [cytoplasm] + Lead [cytoplasm] -> ADP [cytoplasm] + H+ [cytoplasm] + Lead [extracellular] + phosphate [cytoplasm]
   Genes: ERR1204033.contigs.RAST.CDS.2839 or ERR1204033.contigs.RAST.CDS.1036 or ERR1204033.contigs.RAST.CDS.19 or ERR1204033.contigs.RAST.CDS.1034
   MetaNetX MNXR94339

101. L-phenylalanine reversible transport via proton symport
   H+ [extracellular] + L-phenylalanine [extracellular] <-> H+ [cytoplasm] + L-phenylalanine [cytoplasm]
   MetaNetX MNXR29122

102. phosphate transport via ABC system, EC 3.6.3.27
   ATP [cytoplasm] + H2O [cytoplasm] + phosphate [extracellular] -> ADP [cytoplasm] + H+ [cytoplasm] + 2 phosphate [cytoplasm]
   Genes: ERR1204033.contigs.RAST.CDS.3565 and ERR1204033.contigs.RAST.CDS.3566 and ERR1204033.contigs.RAST.CDS.3563 and ERR1204033.contigs.RAST.CDS.3564
   MetaNetX MNXR4293

103. PIt7ir
   3 Sodium [extracellular] + phosphate [extracellular] -> 3 Sodium [cytoplasm] + phosphate [cytoplasm]
   Genes: ERR1204033.contigs.RAST.CDS.293 or ERR1204033.contigs.RAST.CDS.2597 or ERR1204033.contigs.RAST.CDS.3265

104. Pantothenate sodium symporter
   Sodium [extracellular] + (R)-Pantothenate [extracellular] -> Sodium [cytoplasm] + (R)-Pantothenate [cytoplasm]
   MetaNetX MNXR103054

105. L-proline transport via ABC system
   ATP [cytoplasm] + H2O [cytoplasm] + L-proline [extracellular] -> ADP [cytoplasm] + H+ [cytoplasm] + phosphate [cytoplasm] + L-proline [cytoplasm]
   Genes: ERR1204033.contigs.RAST.CDS.70 or ERR1204033.contigs.RAST.CDS.738
   MetaNetX MNXR4453

106. proline transporter
   Sodium [extracellular] + L-proline [extracellular] <-> Sodium [cytoplasm] + L-proline [cytoplasm]
   Genes: ERR1204033.contigs.RAST.CDS.411
   MetaNetX MNXR4455

107. Putrescine-ABC transport, EC 3.6.3.31
   ATP [cytoplasm] + H2O [cytoplasm] + Putrescine [extracellular] -> ADP [cytoplasm] + H+ [cytoplasm] + phosphate [cytoplasm] + Putrescine [cytoplasm]
   Genes: ERR1204033.contigs.RAST.CDS.2959 and ERR1204033.contigs.RAST.CDS.2957 and unknown genes and ERR1204033.contigs.RAST.CDS.2958
   MetaNetX MNXR29076

108. riboflavin transport in via proton symport reversible
   H+ [extracellular] + Riboflavin [extracellular] <-> H+ [cytoplasm] + Riboflavin [cytoplasm]
   Genes: ERR1204033.contigs.RAST.CDS.154 or ERR1204033.contigs.RAST.CDS.3752 or ERR1204033.contigs.RAST.CDS.2836
   MetaNetX MNXR4624

109. salicin transport via PEP:Pyr PTS
   Phosphoenolpyruvate [cytoplasm] + Salicin [extracellular] -> Pyruvate [cytoplasm] + Salicin 6-phosphate [cytoplasm]
   Genes: (ERR1204033.contigs.RAST.CDS.910 or ERR1204033.contigs.RAST.CDS.1495 or ERR1204033.contigs.RAST.CDS.1500) and unknown gene and ERR1204033.contigs.RAST.CDS.1648 and unknown genes
   MetaNetX MNXR55898

110. D sorbitol transport via PEPPyr PTS
   Phosphoenolpyruvate [cytoplasm] + D-glucitol [extracellular] -> Pyruvate [cytoplasm] + D-Sorbitol 6-phosphate [cytoplasm]
   Genes: unknown genes and ERR1204033.contigs.RAST.CDS.1648 and (ERR1204033.contigs.RAST.CDS.1500 or ERR1204033.contigs.RAST.CDS.1495 or ERR1204033.contigs.RAST.CDS.910) and unknown gene
   MetaNetX MNXR4785

111. Siroheme transport via ABC system
   ATP [cytoplasm] + H2O [cytoplasm] + Siroheme [extracellular] -> ADP [cytoplasm] + H+ [cytoplasm] + phosphate [cytoplasm] + Siroheme [cytoplasm]

112. sulfate transport in via proton symport
   H+ [extracellular] + sulfate [extracellular] <-> H+ [cytoplasm] + sulfate [cytoplasm]
   Genes: ERR1204033.contigs.RAST.CDS.2509
   MetaNetX MNXR4870

113. spermidine transport via ABC system, EC 3.6.3.31
   ATP [cytoplasm] + H2O [cytoplasm] + Spermidine [extracellular] -> ADP [cytoplasm] + H+ [cytoplasm] + phosphate [cytoplasm] + Spermidine [cytoplasm]
   Genes: ERR1204033.contigs.RAST.CDS.2957 and ERR1204033.contigs.RAST.CDS.2959 and ERR1204033.contigs.RAST.CDS.2958 and unknown genes
   MetaNetX MNXR29075

114. succinate transport via proton symport
   H+ [extracellular] + Succinate [extracellular] <-> H+ [cytoplasm] + Succinate [cytoplasm]
   MetaNetX MNXR4949

115. sucrose transport via PEP:Pyr PTS, EC 2.7.1.69
   Phosphoenolpyruvate [cytoplasm] + Sucrose [extracellular] -> Pyruvate [cytoplasm] + Sucrose 6-phosphate [cytoplasm]
   Genes: ERR1204033.contigs.RAST.CDS.863 and ERR1204033.contigs.RAST.CDS.1648 and ERR1204033.contigs.RAST.CDS.863 and (ERR1204033.contigs.RAST.CDS.1500 or ERR1204033.contigs.RAST.CDS.910 or ERR1204033.contigs.RAST.CDS.1495)
   MetaNetX MNXR4963

116. sulfoacetate transport via ABC system
   ATP [cytoplasm] + H2O [cytoplasm] + sulfoacetate [extracellular] -> ADP [cytoplasm] + H+ [cytoplasm] + phosphate [cytoplasm] + sulfoacetate [cytoplasm]
   Genes: ERR1204033.contigs.RAST.CDS.3616 and unknown gene and ERR1204033.contigs.RAST.CDS.3612
   MetaNetX MNXR4964

117. taurine transport via ABC system, EC 3.6.3.36
   ATP [cytoplasm] + H2O [cytoplasm] + Taurine [extracellular] -> ADP [cytoplasm] + H+ [cytoplasm] + phosphate [cytoplasm] + Taurine [cytoplasm]
   Genes: (ERR1204033.contigs.RAST.CDS.3612 and ERR1204033.contigs.RAST.CDS.3616 and unknown gene) or ERR1204033.contigs.RAST.CDS.3869
   MetaNetX MNXR4988

118. Thiamine Transport in via Proton Antiport
   H+ [cytoplasm] + Thiamin [extracellular] <-> H+ [extracellular] + Thiamin [cytoplasm]
   Genes: ERR1204033.contigs.RAST.CDS.1430 or ERR1204033.contigs.RAST.CDS.1549 or ERR1204033.contigs.RAST.CDS.1432
   MetaNetX MNXR104829

119. trehalose transport via PEP:Pyr PTS, EC 2.7.1.69
   Phosphoenolpyruvate [cytoplasm] + Trehalose [extracellular] -> Pyruvate [cytoplasm] + alpha,alpha-Trehalose 6-phosphate [cytoplasm]
   Genes: unknown gene and (ERR1204033.contigs.RAST.CDS.1500 or ERR1204033.contigs.RAST.CDS.910 or ERR1204033.contigs.RAST.CDS.1495) and unknown gene and ERR1204033.contigs.RAST.CDS.1648
   MetaNetX MNXR5126

120. L-tryptophan reversible transport via proton symport
   H+ [extracellular] + L-tryptophan [extracellular] <-> H+ [cytoplasm] + L-tryptophan [cytoplasm]
   MetaNetX MNXR5145

121. Tetradecanoate transport via proton symport
   H+ [extracellular] + tetradecanoate (n-C14:0) [extracellular] -> H+ [cytoplasm] + tetradecanoate (n-C14:0) [cytoplasm]
   MetaNetX MNXR5159

122. L-tyrosine reversible transport via proton symport
   H+ [extracellular] + L-tyrosine [extracellular] <-> H+ [cytoplasm] + L-tyrosine [cytoplasm]
   MetaNetX MNXR5180

123. uracil transport in via proton symport
   H+ [extracellular] + uracil [extracellular] -> H+ [cytoplasm] + uracil [cytoplasm]
   Genes: ERR1204033.contigs.RAST.CDS.1430 or ERR1204033.contigs.RAST.CDS.1549 or ERR1204033.contigs.RAST.CDS.1432 or ERR1204033.contigs.RAST.CDS.1739

124. L-valine reversible transport via proton symport
   H+ [extracellular] + L-valine [extracellular] <-> H+ [cytoplasm] + L-valine [cytoplasm]
   Genes: ERR1204033.contigs.RAST.CDS.2514 or ERR1204033.contigs.RAST.CDS.2560 or ERR1204033.contigs.RAST.CDS.2561
   MetaNetX MNXR5323

125. xanthine transport in via proton symport
   H+ [extracellular] + Xanthine [extracellular] -> H+ [cytoplasm] + Xanthine [cytoplasm]
   Genes: ERR1204033.contigs.RAST.CDS.1531

126. D-xylose transport via ABC system
   ATP [cytoplasm] + H2O [cytoplasm] + aldehydo-D-xylose [extracellular] -> ADP [cytoplasm] + H+ [cytoplasm] + phosphate [cytoplasm] + aldehydo-D-xylose [cytoplasm]
   Genes: ERR1204033.contigs.RAST.CDS.2208 and ERR1204033.contigs.RAST.CDS.2210 and ERR1204033.contigs.RAST.CDS.2209
   MetaNetX MNXR79874

127. Major Facilitator (Mfs) Tcdb:2.A.18.6.3
   L-glutamate [extracellular] + Sodium [extracellular] -> L-glutamate [cytoplasm] + Sodium [cytoplasm]
   Genes: ERR1204033.contigs.RAST.CDS.1235 or ERR1204033.contigs.RAST.CDS.365 or ERR1204033.contigs.RAST.CDS.3199 or ERR1204033.contigs.RAST.CDS.157

128. Major Facilitator(MFS) TCDB:2.A.1.14.6
   Chloride [extracellular] <-> Chloride [cytoplasm]
   Genes: ERR1204033.contigs.RAST.CDS.3454
   MetaNetX MNXR1218

129. Copper transport via ABC system, EC 3.6.3.4
   ATP [cytoplasm] + Cu2+ [extracellular] + H2O [cytoplasm] -> ADP [cytoplasm] + Cu2+ [cytoplasm] + H+ [cytoplasm] + phosphate [cytoplasm]
   Genes: ERR1204033.contigs.RAST.CDS.1036 or ERR1204033.contigs.RAST.CDS.19 or ERR1204033.contigs.RAST.CDS.1034 or ERR1204033.contigs.RAST.CDS.2839
   MetaNetX MNXR19990

130. Copper export via ATPase, EC 3.6.3, 3.6.3.4
   ATP [cytoplasm] + Cu2+ [cytoplasm] + H2O [cytoplasm] -> ADP [cytoplasm] + Cu2+ [extracellular] + H+ [cytoplasm] + phosphate [cytoplasm]
   Genes: ERR1204033.contigs.RAST.CDS.2839 or ERR1204033.contigs.RAST.CDS.1036 or ERR1204033.contigs.RAST.CDS.1034 or ERR1204033.contigs.RAST.CDS.19
   MetaNetX MNXR19990

131. magnesium transport via ABC system, EC 3.6.3.2
   ATP [cytoplasm] + H2O [cytoplasm] + magnesium [extracellular] -> ADP [cytoplasm] + H+ [cytoplasm] + magnesium [cytoplasm] + phosphate [cytoplasm]
   MetaNetX MNXR3513

132. magnesium transport in/out via permease (no H+)
   magnesium [cytoplasm] <-> magnesium [extracellular]
   Genes: ERR1204033.contigs.RAST.CDS.1524
   MetaNetX MNXR3516

133. D-ribose transport out via ABC system
   ATP [cytoplasm] + H2O [cytoplasm] + D-ribose [cytoplasm] -> ADP [cytoplasm] + H+ [cytoplasm] + phosphate [cytoplasm] + D-ribose [extracellular]
   Genes: ERR1204033.contigs.RAST.CDS.508 and (ERR1204033.contigs.RAST.CDS.1685 or ERR1204033.contigs.RAST.CDS.80 or ERR1204033.contigs.RAST.CDS.517 or ERR1204033.contigs.RAST.CDS.1783 or ERR1204033.contigs.RAST.CDS.2676 or ERR1204033.contigs.RAST.CDS.2458 or ERR1204033.contigs.RAST.CDS.2439 or ERR1204033.contigs.RAST.CDS.662 or ERR1204033.contigs.RAST.CDS.586 or ERR1204033.contigs.RAST.CDS.2355 or ERR1204033.contigs.RAST.CDS.1699 or ERR1204033.contigs.RAST.CDS.206) and (ERR1204033.contigs.RAST.CDS.664 or ERR1204033.contigs.RAST.CDS.2677 or ERR1204033.contigs.RAST.CDS.2440 or ERR1204033.contigs.RAST.CDS.1782 or ERR1204033.contigs.RAST.CDS.2459 or ERR1204033.contigs.RAST.CDS.194 or ERR1204033.contigs.RAST.CDS.1698 or ERR1204033.contigs.RAST.CDS.663 or ERR1204033.contigs.RAST.CDS.2090) and ERR1204033.contigs.RAST.CDS.1785
   MetaNetX MNXR69860

134. D-ribose transport via ABC system, EC 3.6.3.17
   ATP [cytoplasm] + H2O [cytoplasm] + D-ribose [extracellular] -> ADP [cytoplasm] + H+ [cytoplasm] + phosphate [cytoplasm] + D-ribose [cytoplasm]
   Genes: (ERR1204033.contigs.RAST.CDS.2677 or ERR1204033.contigs.RAST.CDS.664 or ERR1204033.contigs.RAST.CDS.1782 or ERR1204033.contigs.RAST.CDS.2440 or ERR1204033.contigs.RAST.CDS.1698 or ERR1204033.contigs.RAST.CDS.663 or ERR1204033.contigs.RAST.CDS.194 or ERR1204033.contigs.RAST.CDS.2459 or ERR1204033.contigs.RAST.CDS.2090) and (ERR1204033.contigs.RAST.CDS.2355 or ERR1204033.contigs.RAST.CDS.586 or ERR1204033.contigs.RAST.CDS.662 or ERR1204033.contigs.RAST.CDS.206 or ERR1204033.contigs.RAST.CDS.1699 or ERR1204033.contigs.RAST.CDS.2676 or ERR1204033.contigs.RAST.CDS.1783 or ERR1204033.contigs.RAST.CDS.80 or ERR1204033.contigs.RAST.CDS.517 or ERR1204033.contigs.RAST.CDS.1685 or ERR1204033.contigs.RAST.CDS.2439 or ERR1204033.contigs.RAST.CDS.2458) and ERR1204033.contigs.RAST.CDS.1785 and ERR1204033.contigs.RAST.CDS.508
   MetaNetX MNXR69860

Subsystem: Transport, extracellular